One subsystem of Path2Models BMID000000141641, a genome-scale metabolic model of Acholeplasma laidlawii (strain PG-8A): 3 reactions and 2 genes.
The model assigns no subsystems; reactions are grouped by the KEGG pathway of their KEGG reaction, so a group may be only a fragment of its pathway. Arrows are two-way because the pipeline did not curate directions.

1. L-Valine:2-oxoglutarate aminotransferase, EC 2.6.1.42, 2.6.1.6
   3-methyl-2-oxobutanoate + L-glutamate ⇌ L-valine zwitterion + 2-oxoglutarate  (intracellular)
   Genes: ACL_RS05695 or MetaCyc_GI40_1151_MONOMER

2. L-Isoleucine:2-oxoglutarate aminotransferase, EC 2.6.1.42, 2.6.1.67
   2-oxoglutarate + L-isoleucine zwitterion ⇌ (S)-3-methyl-2-oxovalerate + L-glutamate  (intracellular)
   Genes: ACL_RS05695 or MetaCyc_GI40_1151_MONOMER

3. L-Leucine:2-oxoglutarate aminotransferase, EC 2.6.1.42, 2.6.1.6, 2.6.1.67
   4-methyl-2-oxopentanoate + L-glutamate ⇌ L-leucine zwitterion + 2-oxoglutarate  (intracellular)
   Genes: ACL_RS05695 or MetaCyc_GI40_1151_MONOMER

Subsystem: Glucosinolate biosynthesis